One subsystem of target_model_Cluster05_otherks_nrps_t1pks (kaist-sbml/gem), a genome-scale metabolic model of an organism or community that the file does not name: 44 reactions and 124 genes.

reaction | equation | compartment | EC | gene rule | PMID
arsenate reductase | arsenate + 2 mycothiol (reduced) → H2O + arsenite + mycothiol (oxidized - dimer) | cytoplasm | 1.20.4.1 | SAP1_RS30985 | -
calcium (Ca+2) transport in/out via proton antiport | H+ [extracellular] + Calcium [cytoplasm] ⇌ Calcium [extracellular] + H+ [cytoplasm] | several | - | SAP1_RS32385 | -
Cadmium (Cd+2) ABC transporter | H2O [cytoplasm] + Cadmium [cytoplasm] + ATP [cytoplasm] → ADP [cytoplasm] + Phosphate [cytoplasm] + H+ [cytoplasm] + Cadmium [extracellular] | several | - | SAP1_RS03595 or SAP1_RS27580 | -
cadmium (Cd+2) transport in/out via proton antiport | Cadmium [cytoplasm] + H+ [extracellular] ⇌ H+ [cytoplasm] + Cadmium [extracellular] | several | - | SAP1_RS26120 or SAP1_RS38430 or SAP1_RS26120 or SAP1_RS38430 | -
chloride transport out via proton antiport (2:1) | H+ [cytoplasm] + 2 Chloride [extracellular] → 2 Chloride [cytoplasm] + H+ [extracellular] | several | - | SCO5964 or SCO6320 | -
ferricoelichelin transport via ABC system | ATP [cytoplasm] + H2O [cytoplasm] + Ferricoelichelin [extracellular] → ADP [cytoplasm] + H+ [cytoplasm] + Phosphate [cytoplasm] + Ferricoelichelin [cytoplasm] | several | - | (SCO0494 and SAP1_RS03510 and SAP1_RS33475 and SAP1_RS17215 and SAP1_RS33470 and SAP1_RS33465) or (SAP1_RS17215 and SAP1_RS03515 and SCO7399 and SAP1_RS37140 and SAP1_RS03510 and SAP1_RS33475) | -
coelichelin secretion | Coelichelin (unloaded) [cytoplasm] + H+ [extracellular] → Coelichelin (unloaded) [extracellular] + H+ [cytoplasm] | several | - | SAP1_RS08350 and SAP1_RS14580 and SAP1_RS27415 and SAP1_RS37890 and SAP1_RS29380 and SAP1_RS29385 and SAP1_RS37185 and SAP1_RS20080 and SAP1_RS20980 and SAP1_RS08325 and SAP1_RS12390 and SAP1_RS12395 and SAP1_RS04840 and SAP1_RS14575 and SAP1_RS14570 and SAP1_RS08355 and SAP1_RS22095 and SAP1_RS29425 and SAP1_RS14585 and SAP1_RS27415 | -
iron (III) transport via ABC system | Fe3+ [extracellular] + H2O [cytoplasm] + ATP [cytoplasm] → Fe3+ [cytoplasm] + Phosphate [cytoplasm] + H+ [cytoplasm] + ADP [cytoplasm] | several | 3.6.3.30 | SAP1_RS12990 and SAP1_RS26625 and SAP1_RS27045 and SAP1_RS12740 and SAP1_RS16400 and SAP1_RS16075 and SAP1_RS11505 and SAP1_RS18175 and SAP1_RS30505 and SAP1_RS33750 and SAP1_RS07480 and SAP1_RS07485 and SAP1_RS16780 and SAP1_RS38120 and SAP1_RS16355 and SAP1_RS34955 and SAP1_RS17250 and SAP1_RS13535 and SAP1_RS07200 and SAP1_RS33010 and SAP1_RS37140 and SAP1_RS08300 and SAP1_RS18825 and SAP1_RS09125 and SAP1_RS16485 and SAP1_RS13675 and SAP1_RS34590 and SAP1_RS25125 and SAP1_RS09210 and SAP1_RS14445 and SAP1_RS38140 and SAP1_RS32520 and SAP1_RS10380 and SAP1_RS18285 and SAP1_RS17815 and SAP1_RS30550 and SAP1_RS20530 and SAP1_RS11250 and SAP1_RS15560 and SAP1_RS32405 and SCO5924 and SCO5925 | -
ferrioxamine B transport via ABC system | ATP [cytoplasm] + H2O [cytoplasm] + Ferrioxamine B [extracellular] → ADP [cytoplasm] + Phosphate [cytoplasm] + Ferrioxamine B [cytoplasm] + H+ [cytoplasm] | several | - | (SAP1_RS17215 and SAP1_RS03515 and SCO7399 and SAP1_RS37140 and SAP1_RS03510 and SAP1_RS33475) or SAP1_RS27285 | -
ferrioxamine E transport via ABC system | H2O [cytoplasm] + ATP [cytoplasm] + Ferrioxamine E [extracellular] → Ferrioxamine E [cytoplasm] + H+ [cytoplasm] + Phosphate [cytoplasm] + ADP [cytoplasm] | several | - | SAP1_RS27285 | -
magnesium (+2) transport in via diffusion | magnesium [extracellular] → magnesium [cytoplasm] | several | - | SAP1_RS32320 or SAP1_RS34225 or SAP1_RS10750 or SAP1_RS16165 | -
Magnesium (Mg+2) ABC transporter  (uptake) | ATP [cytoplasm] + H2O [cytoplasm] + magnesium [extracellular] → ADP [cytoplasm] + magnesium [cytoplasm] + H+ [cytoplasm] + Phosphate [cytoplasm] | several | - | SAP1_RS20205 | -
manganese (Mn+2) transport out via proton antiport | Mn2+ [cytoplasm] + H+ [extracellular] → H+ [cytoplasm] + Mn2+ [extracellular] | several | - | SAP1_RS26120 or SAP1_RS38430 or SAP1_RS26120 or SAP1_RS38430 | -
molybdate transport via ABC system | ATP [cytoplasm] + H2O [cytoplasm] + Molybdate [extracellular] → ADP [cytoplasm] + Phosphate [cytoplasm] + H+ [cytoplasm] + Molybdate [cytoplasm] | several | 3.6.3.29 | SAP1_RS09115 and SAP1_RS09120 and SAP1_RS12990 and SAP1_RS26625 and SAP1_RS27045 and SAP1_RS12740 and SAP1_RS11505 and SAP1_RS27875 and SAP1_RS18175 and SAP1_RS07480 and SAP1_RS07485 and SAP1_RS16780 and SAP1_RS13535 and SAP1_RS33010 and SAP1_RS37140 and SAP1_RS09125 and SAP1_RS13675 and SAP1_RS34590 and SAP1_RS25125 and SAP1_RS09210 and SAP1_RS38140 and SAP1_RS10380 and SAP1_RS18285 and SAP1_RS17815 and SAP1_RS20530 and SAP1_RS15560 and SAP1_RS32405 | -
sodium transport out via proton antiport | H+ [extracellular] + Sodium [cytoplasm] → Sodium [extracellular] + H+ [cytoplasm] | several | - | SAP1_RS32385 | -
sodium proton antiporter (H:NA is 2) | 2 H+ [extracellular] + Sodium [cytoplasm] → Sodium [extracellular] + 2 H+ [cytoplasm] | several | - | SAP1_RS23830 or SAP1_RS23830 | -
ammonia reversible transport | Ammonium [extracellular] ⇌ Ammonium [cytoplasm] | several | - | SAP1_RS28945 or SAP1_RS13840 | -
NO transport (diffusion) | Nitric oxide [extracellular] ⇌ Nitric oxide [cytoplasm] | several | - | none (spontaneous) | -
o2 transport via diffusion | O2 [extracellular] ⇌ O2 [cytoplasm] | several | - | none (spontaneous) | -
phosphate reversible transport via symport | H+ [extracellular] + Phosphate [extracellular] ⇌ H+ [cytoplasm] + Phosphate [cytoplasm] | several | - | SAP1_RS21085 or SAP1_RS33095 | -
phosphate transport via ABC system (uptake) | ATP [cytoplasm] + H2O [cytoplasm] + Phosphate [extracellular] → ADP [cytoplasm] + H+ [cytoplasm] + 2 Phosphate [cytoplasm] | several | - | (SAP1_RS12990 and SAP1_RS27045 and SAP1_RS18175 and SAP1_RS21080 and SAP1_RS33010 and SAP1_RS37140 and SAP1_RS38140 and SAP1_RS10380 and SAP1_RS15560 and SAP1_RS32405 and SAP1_RS21075 and SAP1_RS21070 and SAP1_RS21065) or SCO2428 or (SAP1_RS21080 and SCO6815 and SCO6816) | -
sulfate transport in via proton symport | H+ [extracellular] + Sulfate [extracellular] → Sulfate [cytoplasm] + H+ [cytoplasm] | several | - | SCO3276 | -
sulfate transport via ABC system | H2O [cytoplasm] + Sulfate [extracellular] + ATP [cytoplasm] → ADP [cytoplasm] + Sulfate [cytoplasm] + Phosphate [cytoplasm] + H+ [cytoplasm] | several | 3.6.3.25 | SAP1_RS09115 and SAP1_RS09120 and SAP1_RS12990 and SAP1_RS26625 and SAP1_RS27045 and SAP1_RS12740 and SAP1_RS11505 and SAP1_RS27875 and SAP1_RS18175 and SAP1_RS07480 and SAP1_RS07485 and SAP1_RS16780 and SAP1_RS13535 and SAP1_RS33010 and SAP1_RS37140 and SAP1_RS09125 and SAP1_RS13675 and SAP1_RS34590 and SAP1_RS25125 and SAP1_RS09210 and SAP1_RS38140 and SAP1_RS10380 and SAP1_RS18285 and SAP1_RS17815 and SAP1_RS20530 and SAP1_RS15560 and SAP1_RS32405 | -
tungstate transport via ABC system | ATP [cytoplasm] + H2O [cytoplasm] + tungstate [extracellular] → ADP [cytoplasm] + H+ [cytoplasm] + Phosphate [cytoplasm] + tungstate [cytoplasm] | several | - | SAP1_RS09115 and SAP1_RS09120 and SAP1_RS12990 and SAP1_RS26625 and SAP1_RS27045 and SAP1_RS12740 and SAP1_RS11505 and SAP1_RS27875 and SAP1_RS18175 and SAP1_RS07480 and SAP1_RS07485 and SAP1_RS16780 and SAP1_RS13535 and SAP1_RS33010 and SAP1_RS37140 and SAP1_RS09125 and SAP1_RS13675 and SAP1_RS34590 and SAP1_RS25125 and SAP1_RS09210 and SAP1_RS38140 and SAP1_RS10380 and SAP1_RS18285 and SAP1_RS17815 and SAP1_RS20530 and SAP1_RS15560 and SAP1_RS32405 | -
cobalt transport in via permease (no H+) | Co2+ [extracellular] → Co2+ [cytoplasm] | several | - | SAP1_RS32320 or SAP1_RS34225 or SAP1_RS10750 or SAP1_RS16165 | -
cobalt (Co+2) transport out via proton antiport | H+ [extracellular] + Co2+ [cytoplasm] → H+ [cytoplasm] + Co2+ [extracellular] | several | - | SAP1_RS26120 or SAP1_RS38430 or SAP1_RS26120 or SAP1_RS38430 | -
Copper (Cu +1) ABC transporter | H2O [cytoplasm] + ATP [cytoplasm] + Cu+ [cytoplasm] → ADP [cytoplasm] + Phosphate [cytoplasm] + H+ [cytoplasm] + Cu+ [extracellular] | several | - | SAP1_RS03595 or SAP1_RS27580 or SAP1_RS05100 | -
copper transport in via proton antiport | Cu+ [extracellular] + H+ [cytoplasm] → H+ [extracellular] + Cu+ [cytoplasm] | several | - | - | -
Cuprous Oxidase (Cu+1) | O2 + 4 H+ + 4 Cu+ → 2 H2O + 4 Cu2+ | cytoplasm | - | SCO3439 and SCO3440 and SCO6712 | -
Copper (Cu+2) ABC transporter | Cu2+ [cytoplasm] + ATP [cytoplasm] + H2O [cytoplasm] → Phosphate [cytoplasm] + H+ [cytoplasm] + Cu2+ [extracellular] + ADP [cytoplasm] | several | - | SAP1_RS03595 or SAP1_RS27580 | -
copper transport in via permease (no H+) | Cu2+ [extracellular] → Cu2+ [cytoplasm] | several | - | - | -
iron (II) transport in via proton symport | H+ [extracellular] + Fe2+ [extracellular] → Fe2+ [cytoplasm] + H+ [cytoplasm] | several | - | SCO4993 | -
iron (Fe+2) transport out via proton antiport | H+ [extracellular] + Fe2+ [cytoplasm] → H+ [cytoplasm] + Fe2+ [extracellular] | several | - | SAP1_RS26120 or SAP1_RS38430 or SAP1_RS26120 or SAP1_RS38430 | -
ferroxidase | 4 H+ + O2 + 4 Fe2+ → 2 H2O + 4 Fe3+ | cytoplasm | 1.16.3.1 | SCO3439 and SCO3440 and SCO6712 | -
Potassium ABC transporter | ATP [cytoplasm] + H2O [cytoplasm] + potassium [extracellular] → ADP [cytoplasm] + H+ [cytoplasm] + Phosphate [cytoplasm] + potassium [cytoplasm] | several | 3.6.3.10, 3.6.3.12 | SAP1_RS05095 and SAP1_RS27580 and SAP1_RS05100 and SAP1_RS05105 | -
potassium transport out via proton antiport | H+ [extracellular] + potassium [cytoplasm] → H+ [cytoplasm] + potassium [extracellular] | several | - | SAP1_RS32385 | -
potassium transport in via proton symport | H+ [extracellular] + potassium [extracellular] → potassium [cytoplasm] + H+ [cytoplasm] | several | - | SAP1_RS22655 | -
nickel (+2) transport in via permease (no H+) | nickel [extracellular] → nickel [cytoplasm] | several | - | SAP1_RS32320 or SAP1_RS34225 or SAP1_RS10750 or SAP1_RS16165 | -
nickle (Ni+2) transport out via proton antiport | H+ [extracellular] + nickel [cytoplasm] → nickel [extracellular] + H+ [cytoplasm] | several | - | SAP1_RS26120 or SAP1_RS38430 or SAP1_RS26120 or SAP1_RS38430 | -
nickel transport via ABC system (uptake) | nickel [extracellular] + ATP [cytoplasm] + H2O [cytoplasm] → ADP [cytoplasm] + nickel [cytoplasm] + H+ [cytoplasm] + Phosphate [cytoplasm] | several | - | (SCO6451 and SAP1_RS14455 and SAP1_RS16390 and SAP1_RS15865 and SAP1_RS16400 and SAP1_RS29025 and SAP1_RS29020 and SAP1_RS14450 and SAP1_RS15860 and SAP1_RS16360 and SAP1_RS16485 and SAP1_RS16395 and SAP1_RS16490 and SAP1_RS14445) or SAP1_RS20205 | -
nitrite transport in via proton symport, reversible | H+ [extracellular] + Nitrite [extracellular] ⇌ Nitrite [cytoplasm] + H+ [cytoplasm] | several | - | SAP1_RS26475 | -
nitrate transport in via nitrite antiport | Nitrate [extracellular] + Nitrite [cytoplasm] → Nitrite [extracellular] + Nitrate [cytoplasm] | several | - | SAP1_RS26475 | -
zinc (Zn+2) transport out via proton antiport | Zinc [cytoplasm] + H+ [extracellular] → Zinc [extracellular] + H+ [cytoplasm] | several | - | SAP1_RS26120 or SAP1_RS38430 or SAP1_RS26120 or SAP1_RS38430 | -
zinc (Zn+2) transport via ABC system | Zinc [extracellular] + ATP [cytoplasm] + H2O [cytoplasm] → ADP [cytoplasm] + Phosphate [cytoplasm] + H+ [cytoplasm] + Zinc [cytoplasm] | several | 3.6.3.5 | (SCO0473 and SCO0475 and SAP1_RS33475) or (SAP1_RS29150 and SAP1_RS29145 and SAP1_RS29140) | -

Genes: SAP1_RS30985, SAP1_RS32385, SAP1_RS03595, SAP1_RS27580, SAP1_RS26120, SAP1_RS38430, SCO5964, SCO6320, SAP1_RS32320, SAP1_RS34225, SAP1_RS10750, SAP1_RS16165, SCO0494, SAP1_RS03510, SAP1_RS33475, SAP1_RS17215, SAP1_RS33470, SAP1_RS33465, SAP1_RS03515, SCO7399, SAP1_RS37140, SAP1_RS08350, SAP1_RS14580, SAP1_RS27415, SAP1_RS37890, SAP1_RS29380, SAP1_RS29385, SAP1_RS37185, SAP1_RS20080, SAP1_RS20980, SAP1_RS08325, SAP1_RS12390, SAP1_RS12395, SAP1_RS04840, SAP1_RS14575, SAP1_RS14570, SAP1_RS08355, SAP1_RS22095, SAP1_RS29425, SAP1_RS14585, SAP1_RS05100, SCO3439, SCO3440, SCO6712, SCO4993, SAP1_RS12990, SAP1_RS26625, SAP1_RS27045, SAP1_RS12740, SAP1_RS16400, SAP1_RS16075, SAP1_RS11505, SAP1_RS18175, SAP1_RS30505, SAP1_RS33750, SAP1_RS07480, SAP1_RS07485, SAP1_RS16780, SAP1_RS38120, SAP1_RS16355, SAP1_RS34955, SAP1_RS17250, SAP1_RS13535, SAP1_RS07200, SAP1_RS33010, SAP1_RS08300, SAP1_RS18825, SAP1_RS09125, SAP1_RS16485, SAP1_RS13675, SAP1_RS34590, SAP1_RS25125, SAP1_RS09210, SAP1_RS14445, SAP1_RS38140, SAP1_RS32520, SAP1_RS10380, SAP1_RS18285, SAP1_RS17815, SAP1_RS30550, SAP1_RS20530, SAP1_RS11250, SAP1_RS15560, SAP1_RS32405, SCO5924, SCO5925, SAP1_RS27285, SAP1_RS05095, SAP1_RS05105, SAP1_RS22655, SAP1_RS20205, SAP1_RS09115, SAP1_RS09120, SAP1_RS27875, SAP1_RS23830, SAP1_RS28945, SAP1_RS13840, SCO6451, SAP1_RS14455, SAP1_RS16390, SAP1_RS15865, SAP1_RS29025, SAP1_RS29020, SAP1_RS14450, SAP1_RS15860, SAP1_RS16360, SAP1_RS16395, SAP1_RS16490, SAP1_RS26475, SAP1_RS21085, SAP1_RS33095, SAP1_RS21080, SAP1_RS21075, SAP1_RS21070, SAP1_RS21065, SCO2428, SCO6815, SCO6816, SCO3276, SCO0473, SCO0475, SAP1_RS29150, SAP1_RS29145, SAP1_RS29140

Subsystem: Inorganic Ion Transport and Metabolism